De Novo Triacylglycerol Biosynthesis TG(18:1(11Z)/20:2(11Z,14Z)/18:1(11Z)) (SMP0159427)

Organism: Bos taurus
Category: Metabolite Pathway / Metabolic
Propagated by homology from SMP0033067

Description
A triglyceride (TG, triacylglycerol, TAG, or triacylglyceride) is an ester derived from glycerol and three fatty acids. Triglycerides are the main constituents of body fat in humans and other animals, as well as vegetable fat. They are also present in the blood to enable the bidirectional transference of adipose fat and blood glucose from the liver, and are a major component of human skin oils. (Wikipedia) De novo biosynthesis of triglycerides is also known as the phosphatidic acid pathway, and it is mainly associated with the liver and adipose tissue. All membrane-localized enzymes are coloured dark green in the image. First, dihydroxyacetone phosphate (or glycerone phosphate) from glycolysis is used by the cytosolic enzyme glycerol-3-phosphate dehydrogenase [NAD(+)] to synthesize sn-glycerol 3-phosphate. Second, the mitochondrial outer membrane enzyme glycerol-3-phosphate acyltransferase esterifies an acyl-group to the sn-1 position of sn-glycerol 3-phosphate to form 1-acyl-sn-glycerol 3-phosphate (lysophosphatidic acid or LPA). The next three steps are localized to the endoplasmic reticulum membrane. The enzyme 1-acyl-sn-glycerol-3-phosphate acyltransferase converts LPA into phosphatidic acid (1,2-diacyl-sn-glycerol 3-phosphate) by esterifying an acyl-group to the sn-2 position of the glycerol backbone. Next, magnesium-dependent phosphatidate phosphatase catalyzes the conversion of phosphatidic acid into diacylglycerol. Last, the enzyme diacylglycerol O-acyltransferase synthesizes triacylglycerol from diacylglycerol and a fatty acyl-CoA.

Reactions among these elements
1. Dihydroxyacetone phosphate + NADH => Glycerol 3-phosphate + NAD; catalyst: Glycerol-3-phosphate dehydrogenase [NAD(+)], cytoplasmic (GPD1)
2. cis-Vaccenoyl-CoA + Glycerol 3-phosphate => Coenzyme A + LysoPA(18:1(11Z)/0:0); catalyst: Glycerol-3-phosphate acyltransferase (GNPAT), glycerol-3-phosphate acyltransferase
3. LysoPA(18:1(11Z)/0:0) + Eicosadienoyl-CoA => Coenzyme A + PA(18:1(11Z)/20:2(11Z,14Z)); catalyst: 1-Acyl-sn-glycerol-3-phosphate acyltransferase (AGPAT1)
4. PA(18:1(11Z)/20:2(11Z,14Z)) + Water => DG(18:1(11Z)/20:2(11Z,14Z)/0:0) + Phosphate; catalyst: Phosphatidate phosphatase
5. DG(18:1(11Z)/20:2(11Z,14Z)/0:0) + cis-Vaccenoyl-CoA => TG(18:1(11Z)/20:2(11Z,14Z)/18:1(11Z)) + Coenzyme A; catalyst: Diacylglycerol O-acyltransferase

Proteins
Glycerol-3-phosphate dehydrogenase [NAD(+)], cytoplasmic (GPD1, Q5EA88)

Metabolites
cis-Vaccenoyl-CoA; Coenzyme A; DG(18:1(11Z)/20:2(11Z,14Z)/0:0); Dihydroxyacetone phosphate; Eicosadienoyl-CoA; Glycerol 3-phosphate; Hydrogen Ion; LysoPA(18:1(11Z)/0:0); NAD; NADH; PA(18:1(11Z)/20:2(11Z,14Z)); Phosphate; TG(18:1(11Z)/20:2(11Z,14Z)/18:1(11Z)); Water

References
PMID 16305752, PMID 16276094, PMID 11860120, PMID 19393038, PMID 11827942, PMID 12077321